# Cardiolipin Biosynthesis CL(20:4(5Z,8Z,11Z,14Z)/18:0/22:6(4Z,7Z,10Z,13Z,16Z,19Z)/20:4(5Z,8Z,11Z,14Z)) (SMP0095105, PW096126)

Organism: Rattus norvegicus
Category: Metabolite Pathway / Metabolic

## Description
Cardiolipin (CL) is an important component of the inner mitochondrial membrane where it constitutes about 20% of the total lipid composition. It is essential for the optimal function of numerous enzymes that are involved in mitochondrial energy metabolism (Wikipedia). Cardiolipin biosynthesis occurs mainly in the mitochondria, but there also exists an alternative synthesis route for CDP-diacylglycerol that takes place in the endoplasmic reticulum. This second route may supplement this pathway. All membrane-localized enzymes are coloured dark green in the image. First, dihydroxyacetone phosphate (or glycerone phosphate) from glycolysis is used by the cytosolic enzyme glycerol-3-phosphate dehydrogenase [NAD(+)] to synthesize sn-glycerol 3-phosphate. Second, the mitochondrial outer membrane enzyme glycerol-3-phosphate acyltransferase esterifies an acyl-group to the sn-1 position of sn-glycerol 3-phosphate to form 1-acyl-sn-glycerol 3-phosphate (lysophosphatidic acid or LPA). Third, the enzyme 1-acyl-sn-glycerol-3-phosphate acyltransferase converts LPA into phosphatidic acid (PA or 1,2-diacyl-sn-glycerol 3-phosphate) by esterifying an acyl-group to the sn-2 position of the glycerol backbone. PA is then transferred to the inner mitochondrial membrane to continue cardiolipin synthesis. Fourth, magnesium-dependent phosphatidate cytidylyltransferase catalyzes the conversion of PA into CDP-diacylglycerol. Fifth, CDP-diacylglycerol--glycerol-3-phosphate 3-phosphatidyltransferase synthesizes phosphatidylglycerophosphate (PGP). Sixth, phosphatidylglycerophosphatase and protein-tyrosine phosphatase dephosphorylates PGP to form phosphatidylglycerol (PG). Last, cardiolipin synthase catalyzes the synthesis of cardiolipin by transferring a phosphatidyl group from a second CDP-diacylglycerol to PG. It requires a divalent metal cation cofactor.

## Reactions
1. NADH + Dihydroxyacetone phosphate + Hydrogen Ion => NAD + Glycerol 3-phosphate; enzyme: Glycerol-3-phosphate dehydrogenase [NAD(+)], cytoplasmic (Gpd1l)
2. Arachidonyl-CoA + Glycerol 3-phosphate => Coenzyme A + LPA(20:4(5Z,8Z,11Z,14Z)/0:0); enzyme: Glycerol-3-phosphate acyltransferase 2, mitochondrial (Gpat2)
3. Stearoyl-CoA + LPA(20:4(5Z,8Z,11Z,14Z)/0:0) => Coenzyme A + PA(20:4(5Z,8Z,11Z,14Z)/18:0); enzyme: 1-acylglycerol-3-phosphate O-acyltransferase 1
4. Transport: PA(20:4(5Z,8Z,11Z,14Z)/18:0) [Mitochondrial Outer Membrane] => PA(20:4(5Z,8Z,11Z,14Z)/18:0) [Mitochondrial Inner Membrane]
5. Cytidine triphosphate + PA(20:4(5Z,8Z,11Z,14Z)/18:0) => CDP-DG(20:4(5Z,8Z,11Z,14Z)/18:0) + Pyrophosphate; enzyme: Phosphatidate cytidylyltransferase (Cds2); EC 2.7.7.41
6. CDP-DG(20:4(5Z,8Z,11Z,14Z)/18:0) + Glycerol 3-phosphate => Cytidine monophosphate + PGP(20:4(5Z,8Z,11Z,14Z)/18:0); enzyme: CDP-diacylglycerol--glycerol-3-phosphate 3-phosphatidyltransferase (Pgs1); EC 2.7.8.5
7. Water + PGP(20:4(5Z,8Z,11Z,14Z)/18:0) => PG(20:4(5Z,8Z,11Z,14Z)/18:0) + Phosphate; enzyme: Phosphatidylglycerophosphatase and protein-tyrosine phosphatase 1 (Ptpmt1)
8. CDP-DG(22:6(4Z,7Z,10Z,13Z,16Z,19Z)/20:4(5Z,8Z,11Z,14Z)) + PG(20:4(5Z,8Z,11Z,14Z)/18:0) => Cytidine monophosphate + CL(20:4(5Z,8Z,11Z,14Z)/18:0/22:6(4Z,7Z,10Z,13Z,16Z,19Z)/20:4(5Z,8Z,11Z,14Z)); enzyme: Cardiolipin synthase (CMP-forming) (Crls1)

## Linked pathways
Glycolysis via Dihydroxyacetone phosphate

## Proteins
Phosphatidate cytidylyltransferase (Cds2, G3V8W2); Phosphatidylglycerophosphatase and protein-tyrosine phosphatase 1 (Ptpmt1, G3V7B6); CDP-diacylglycerol--glycerol-3-phosphate 3-phosphatidyltransferase (Pgs1, D4A5W8); Cardiolipin synthase (CMP-forming) (Crls1, Q5U2V5); Glycerol-3-phosphate dehydrogenase [NAD(+)] (Gpd1l, D3ZAP9); Glycerol-3-phosphate acyltransferase 2, mitochondrial (Gpat2, D3ZI76); 1-acylglycerol-3-phosphate O-acyltransferase 1

## Metabolites
Arachidonyl-CoA; CDP-DG(20:4(5Z,8Z,11Z,14Z)/18:0); CDP-DG(22:6(4Z,7Z,10Z,13Z,16Z,19Z)/20:4(5Z,8Z,11Z,14Z)); CL(20:4(5Z,8Z,11Z,14Z)/18:0/22:6(4Z,7Z,10Z,13Z,16Z,19Z)/20:4(5Z,8Z,11Z,14Z)); Coenzyme A; Cytidine monophosphate; Cytidine triphosphate; Dihydroxyacetone phosphate; Glycerol 3-phosphate; Hydrogen Ion; LPA(20:4(5Z,8Z,11Z,14Z)/0:0); NAD; NADH; PA(20:4(5Z,8Z,11Z,14Z)/18:0); PG(20:4(5Z,8Z,11Z,14Z)/18:0); PGP(20:4(5Z,8Z,11Z,14Z)/18:0); Phosphate; Pyrophosphate; Stearoyl-CoA; Water

## References
PMID 15057822, PMID 22673903, PMID 15489334, PMID 15632090